Aminosugar metabolism in Pseudomonas mendocina DLHK
Subsystem of AGORA2 Pseudomonas mendocina DLHK, a genome-scale metabolic model of Pseudomonas mendocina DLHK, version 2.01. It holds 9 reactions and 11 genes.
Reactions are grouped by the subsystem they have in other AGORA2 strains.

1. CDPglucose 4,6-hydro-lyase, EC 4.2.1.45
   CDPglucose => CDP-4-dehydro-6-deoxy-D-glucose + H2O  (cytoplasm)
   Genes: A471_RS23115
   MetaNetX MNXR15051

2. Glutamine-Fructose-6-Phosphate Transaminase, EC 2.6.1.16
   D-Fructose 6-phosphate + L-glutamine => D-Glucosamine 6-phosphate + L-glutamate  (cytoplasm)
   Genes: A471_RS04265
   MetaNetX MNXR100107

3. UDP-N-Acetylglucosamine Diphosphorylase, EC 2.7.7.23
   N-Acetyl-D-glucosamine 1-phosphate + H+ + UTP => Diphosphate + UDP-N-acetyl-alpha-D-glucosamine(2-)  (cytoplasm)
   Genes: A471_RS04280 and A471_RS04280
   MetaNetX MNXR105033

4. UDP-N-acetylglucosamine 2-epimerase, EC 5.1.3.14
   UDP-N-acetyl-alpha-D-glucosamine(2-) <=> UDP-N-acetyl-D-mannosamine  (cytoplasm)
   Genes: A471_RS14040
   MetaNetX MNXR55976

5. UDP-N-acetyl-D-glucosamine 2-epimerase (Hydrolysis), EC 3.2.1.183, 5.1.3.14, 5.1.3.7
   H2O + UDP-N-acetyl-alpha-D-glucosamine(2-) <=> N-acetyl-D-mannosamine + H+ + UDP  (cytoplasm)
   Genes: A471_RS14040
   KEGG R00414; MetaNetX MNXR105025

6. UDP-N-Acetylglucosamine 4-Epimerase, EC 5.1.3.7
   UDP-N-acetyl-alpha-D-glucosamine(2-) <=> UDP-N-acetyl-D-galactosamine(2-)  (cytoplasm)
   Genes: A471_RS13895 or A471_RS05910 or A471_RS11105 or A471_RS10155
   MetaNetX MNXR55978

7. UDP-N-acetylglucosamine acyltransferase, EC 2.3.1.129
   (R)-3-Hydroxytetradecanoyl-[acyl-carrier protein] + UDP-N-acetyl-alpha-D-glucosamine(2-) <=> acyl carrier protein + UDP-3-O-(3-hydroxytetradecanoyl)-N-acetylglucosamine  (cytoplasm)
   Genes: A471_RS11700
   MetaNetX MNXR38095

8. UDP-N-acetylglucosamine 1-carboxyvinyltransferase (EC 2.5.1.7)
   Phosphoenolpyruvate + UDP-N-acetyl-alpha-D-glucosamine(2-) <=> phosphate + UDP-N-acetyl-3-O-(1-carboxyvinyl)-D-glucosamine  (cytoplasm)
   Genes: A471_RS08460
   MetaNetX MNXR55980

9. UDPgalactopyranose mutase, EC 5.4.99.9
   UDP-D-galactose(2-) => UDP-D-galacto-1,4-furanose  (cytoplasm)
   Genes: A471_RS13885
   MetaNetX MNXR55999

Genes: A471_RS23115, A471_RS04265, A471_RS14040, A471_RS13895, A471_RS05910, A471_RS11105, A471_RS10155, A471_RS11700, A471_RS08460, A471_RS04280, A471_RS13885